2173.0 (lanl/friendlyNets): Riboflavin metabolism
Organism: Methanobrevibacter smithii
8 reactions and 3 genes.
The model file names no subsystems; reactions are grouped by the subsystem or pathway that their identifiers have in BiGG, VMH, KEGG or MetaCyc, so a group may be only a fragment of its pathway.

1. D-ribulose 5-phosphate formate-lyase (L-3,4-dihydroxybutan-2-one 4-phosphate-forming) (rxn05040_c0), EC 4.1.99.12
   D-Ribulose5-phosphate -> Formate + 3-4-dihydroxy-2-butanone4-phosphate + H+  (cytosol)
   Genes: BDF82890.1

2. 5-amino-6-(D-ribitylamino)uracil butanedionetransferase (rxn03080_c0), EC 2.5.1.78
   4--1-D-Ribitylamino-5-aminouracil + 3-4-dihydroxy-2-butanone4-phosphate -> 6-7-Dimethyl-8--1-D-ribityllumazine + 2 H2O + Phosphate + H+  (cytosol)
   Genes: BDF82929.1

3. 6,7-Dimethyl-8-(1-D-ribityl)lumazine:6,7-dimethyl-8-(1-D-ribityl)lumazine 2,3-butanediyltransferase (rxn00048_c0), EC 2.5.1.9
   H+ + 2 6-7-Dimethyl-8--1-D-ribityllumazine -> Riboflavin + 4--1-D-Ribitylamino-5-aminouracil  (cytosol)
   Genes: BDF82156.1

4. GTP 7,8-8,9-dihydrolase (diphosphate-forming) (rxn00300_c0), EC 3.5.4.25
   3 H2O + GTP -> 2,5-Diamino-6-(5'-phosphoribosylamino)-4-pyrimidineone + PPi + Formate + 3 H+  (cytosol)

5. 2,5-diamino-6-(5-phospho-D-ribitylamino)pyrimidin-4(3H)-one:NAD+ 1'-oxidoreductase (rxn10504_c0), EC 1.1.1.302
   NADH + H+ + 2,5-Diamino-6-(5'-phosphoribosylamino)-4-pyrimidineone -> 2,5-diamino-6-ribitylamino-4(3H)-pyrimidinone 5'-phosphate + NAD  (cytosol)

6. 2,5-diamino-6-ribitylamino-4(3H)-pyrimidinone 5'-phosphate deaminase (rxn10506_c0), EC 3.5.4.-
   H2O + H+ + 2,5-diamino-6-ribitylamino-4(3H)-pyrimidinone 5'-phosphate -> NH3 + 5-Amino-6--5-phosphoribitylaminouracil  (cytosol)

7. pyrimidine phosphatase (rxn05039_c0), EC 3.1.3.-, 3.1.3.104
   5-Amino-6--5-phosphoribitylaminouracil + H2O -> Phosphate + 4--1-D-Ribitylamino-5-aminouracil  (cytosol)

8. FAD nucleotidohydrolase (rxn00121_c0), EC 3.6.1.18, 3.6.1.9
   AMP + FMN + 2 H+ -> H2O + FAD  (cytosol)

Genes: BDF82890.1, BDF82929.1, BDF82156.1